One subsystem of Path2Models BMID000000140806, a genome-scale metabolic model of Xanthomonas oryzae pv. oryzae (strain PXO99A): 13 reactions and 13 genes.
The model assigns no subsystems; reactions are grouped by the KEGG pathway of their KEGG reaction, so a group may be only a fragment of its pathway. Arrows are two-way because the pipeline did not curate directions.

- 2 H(+) + 5-phosphoribosyl diphosphate + quinolinate(2-) ⇌ diphosphate(3-) + CO(2) + nicotinate beta-D-ribonucleotide in the intracellular. Nicotinate-nucleotide:pyrophosphate phosphoribosyltransferase (carboxylating) (EC 2.4.2.19), encoded by PXO_01310.
- H2O + deamido-NAD(2-) ⇌ 2 H(+) + AMP + nicotinate beta-D-ribonucleotide in the intracellular. Deamino-NAD+ nucleotidohydrolase (EC 3.6.1.22, 3.6.1.9), encoded by PXO_02952.
- nicotinate beta-D-ribonucleotide + H2O ⇌ beta-D-ribosylnicotinate + phosphate in the intracellular. Nicotinate D-ribonucleotide phosphohydrolase (EC 3.1.3.5), encoded by PXO_00165 or PXO_00766.
- H(+) + nicotinate beta-D-ribonucleotide + ATP ⇌ diphosphate(3-) + deamido-NAD(2-) in the intracellular. ATP:nicotinamide-nucleotide adenylyltransferase (EC 2.7.7.1, 2.7.7.18), encoded by PXO_01877 or PXO_04292.
- H2O + ATP + deamido-NAD(2-) + L-glutamine zwitterion ⇌ H(+) + diphosphate(3-) + AMP + NAD(+) + L-glutamate in the intracellular. Deamido-NAD+:L-glutamine amido-ligase (AMP-forming) (EC 6.3.1.5, 6.3.5.1), encoded by PXO_04876.
- H2O + NAD(+) ⇌ 2 H(+) + AMP + beta-nicotinamide D-ribonucleotide in the intracellular. NAD+ phosphohydrolase (EC 3.6.1.22, 3.6.1.9, 6.5.1.2), encoded by PXO_02952.
- H(+) + ATP + beta-nicotinamide D-ribonucleotide ⇌ diphosphate(3-) + NAD(+) in the intracellular. ATP:nicotinamide-nucleotide adenylyltransferase (EC 2.7.7.1, 2.7.7.18), encoded by PXO_01877 or PXO_04292.
- H(+) + NADP(+) + ADP ⇌ ATP + NAD(+) in the intracellular. ATP:NAD+ 2'-phosphotransferase (EC 2.7.1.23), encoded by PXO_00767 or PXO_04570 or PXO_04571 or PXO_04576.
- NADPH + NAD(+) ⇌ NADH(2-) + NADP(+) in the intracellular. NADPH:NAD+ oxidoreductase (EC 1.6.1.1, 1.6.1.2), encoded by PXO_04570 or PXO_04571 or PXO_04576 or PXO_00767.
- H(+) + diphosphate(3-) + AMP + NAD(+) ⇌ NH4(+) + ATP + deamido-NAD(2-) in the intracellular. deamido-NAD+:ammonia ligase (AMP-forming) (EC 6.3.1.5, 6.3.5.1), encoded by PXO_04876.
- H(+) + nicotinate + 5-phosphoribosyl diphosphate ⇌ diphosphate(3-) + nicotinate beta-D-ribonucleotide in the intracellular. Nicotinate D-ribonucleotide:diphosphate phosphoribosyltransferase (EC 2.4.2.11), encoded by PXO_04293.
- H2O + beta-nicotinamide D-ribonucleotide ⇌ beta-nicotinamide D-riboside + phosphate in the intracellular. Nicotinamide ribonucleotide phosphohydrolase (EC 3.1.3.5), encoded by PXO_00165 or PXO_00766.
- H(+) + nicotinamide + beta-D-ribose ⇌ beta-nicotinamide D-riboside + H2O in the intracellular. N-ribosylnicotinamide ribohydrolase (EC 3.2.2.1, 3.2.2.3), encoded by PXO_02361.

Genes: PXO_02952, PXO_01310, PXO_00165, PXO_00766, PXO_01877, PXO_04292, PXO_04876, PXO_04293, PXO_02361, PXO_00767, PXO_04570, PXO_04571, PXO_04576

Subsystem: Nicotinate and nicotinamide metabolism